Lactobacillus acetotolerans strain NBRC 13120 (Tjmoutinho/Lactobacillus): Atrazine degradation
Organism: Lactobacillus acetotolerans
4 reactions and 3 genes.
The model file names no subsystems; reactions are grouped by the subsystem or pathway that their identifiers have in BiGG, VMH, KEGG or MetaCyc, so a group may be only a fragment of its pathway.

1. rxn04779 (rxn04779_c), EC 3.5.4.-
   H2O + H+ + Cyromazine <=> NH3 + N-Cyclopropylammeline  (cytosol)
   Genes: 1600_._4_._peg_._247

2. rxn04780 (rxn04780_c), EC 3.5.4.-
   H2O + H+ + N-Cyclopropylammeline <=> NH3 + N-Cyclopropylammelide  (cytosol)
   Genes: 1600_._4_._peg_._247

3. rxn04781 (rxn04781_c), EC 3.5.4.-
   H2O + H+ + N-Cyclopropylammelide <=> Cyanuric acid + Cyclopropylamine  (cytosol)
   Genes: 1600_._4_._peg_._247

4. biuret amidohydrolase (rxn03849_c), EC 3.5.1.84
   H2O + Biuret <=> NH3 + Allophanate  (cytosol)
   Genes: 1600_._4_._peg_._1022 or 1600_._4_._peg_._76